EMBL GEMs Helicobacter pullorum MIT 98 5489: Exchange and demand reactions
Organism: Helicobacter pullorum MIT 98 5489
93 reactions.

Boundary reactions, extracellular space, both ways: H2O; H+; 2-Phosphoglycolate; L-Leucine; 4-Hydroxy-benzyl alcohol; L-Alanine; Chloride; L-alanine-D-glutamate-meso-2,6-diaminoheptanedioate-D-alanine; 5-Methylthio-D-ribose; L-Arabinose; L Arabinitol; Acetaldehyde; Acetate; Phosphate; Ammonium; L-Malate; L-Asparagine; D-Alanine; L-Glutamine; L-Serine; L-Threonine; L-Arginine; Cys-Gly; N-Acetyl-D-glucosamine(anhydrous)N-Acetylmuramic acid; Fe3+; L-Lysine; L-Aspartate; Potassium; L-Proline; Methanol; Butyrate (n-C4:0); Benzoate; Calcium; Citrate; Magnesium; Mn2+; Co2+; Zinc; Succinate; Formate; CO2; Cu2+; O2; L-Cystathionine; L-Glutamate; Dodecanoate (n-C12:0); Deoxyuridine; Outer Membrane Cytochrome c type oxidized (low potential); Outer Membrane Cytochrome c type reduced 1(low potential); Ethanol; H2; Fe2+; Enterochelin; Fe-enterobactin; Folate; Fumarate; D-Galactose; D-Glucuronate; Glycerol; 4-Amino-4-deoxy-L-arabinose modified core oligosaccharide lipid A (G. metallireducens, variant 1); Guanine; Hydrogen sulfide; Protoheme; Hypoxanthine; L-Isoleucine; Indole; Myo-Inositol; KDO(2)-lipid IV(A); L-alanine-L-glutamate; KDO(2)-lipid (A); L-Lactate; L-Methionine; Nicotinamide; Nitrite; Nitrate; Nitric oxide; D-O-Phosphoserine; Pyruvate; Sulfate; L-Tryptophan; L-Valine; Spermidine; Salmochelin-S4-Fe-III; Salmochelin-S4; Sulfite; Sulfur; Thymidine; Toluene; Thiosulfate; Xanthine.
Boundary reactions, cytosol, leaves the system: 2-Octaprenyl-6-hydroxyphenol; 5'-deoxyribose; 4-hydroxy-5-methyl-3(2H)-furanone.